Glycerophospholipid metabolism in Saccharomyces cerevisiae S288C (part 1 of 2)
Subsystem of The Consensus Genome-Scale Metabolic Model of Yeast (hongzhonglu/digital_cell_course), a genome-scale metabolic model of Saccharomyces cerevisiae S288C. It holds 137 reactions and 20 genes.

1. choline phosphate cytididyltransferase, EC 2.7.7.15
   choline phosphate + CTP + H+ -> CDP-choline + diphosphate  (cytoplasm)
   Genes: PCT1 [YGR202C]
   KEGG R01890; MetaNetX MNXR96686

2. ethanolamine kinase, EC 2.7.1.32, 2.7.1.82
   ATP + ethanolamine -> ADP + H+ + O-phosphoethanolamine  (cytoplasm)
   Genes: EKI1 [YDR147W] or CKI1 [YLR133W]
   Evidence: PMID 9506987
   KEGG R01468; MetaNetX MNXR97969

3. glycerol-3-phosphate dehydrogenase (NAD), EC 1.1.1.8
   dihydroxyacetone phosphate + H+ + NADH -> glycerol 3-phosphate + NAD  (cytoplasm)
   Genes: GPD1 [YDL022W] or GPD2 [YOL059W]
   Evidence: PMID 8196651
   KEGG R00842; MetaNetX MNXR99876

4. CDP-diacylglycerol synthase (1-16:0, 2-16:1), mitochondrial membrane, EC 2.7.7.41
   phosphatidate (1-16:0, 2-16:1) + CTP + H+ <-> diphosphate + CDP-diacylglycerol (1-16:0, 2-16:1)  (mitochondrial membrane)
   Genes: CDS1 [YBR029C]
   Evidence: PMID 22345606

5. CDP-diacylglycerol synthase (1-16:1, 2-16:1), mitochondrial membrane, EC 2.7.7.41
   CTP + H+ + phosphatidate (1-16:1, 2-16:1) <-> diphosphate + CDP-diacylglycerol (1-16:1, 2-16:1)  (mitochondrial membrane)
   Genes: CDS1 [YBR029C]
   Evidence: PMID 22345606

6. CDP-diacylglycerol synthase (1-18:0, 2-16:1), mitochondrial membrane, EC 2.7.7.41
   CTP + H+ + phosphatidate (1-18:0, 2-16:1) <-> diphosphate + CDP-diacylglycerol (1-18:0, 2-16:1)  (mitochondrial membrane)
   Genes: CDS1 [YBR029C]
   Evidence: PMID 22345606

7. CDP-diacylglycerol synthase (1-18:1, 2-16:1), mitochondrial membrane, EC 2.7.7.41
   CTP + H+ + phosphatidate (1-18:1, 2-16:1) <-> diphosphate + CDP-diacylglycerol (1-18:1, 2-16:1)  (mitochondrial membrane)
   Genes: CDS1 [YBR029C]
   Evidence: PMID 22345606

8. CDP-diacylglycerol synthase (1-16:0, 2-18:1), mitochondrial membrane, EC 2.7.7.41
   CTP + H+ + phosphatidate (1-16:0, 2-18:1) <-> diphosphate + CDP-diacylglycerol (1-16:0, 2-18:1)  (mitochondrial membrane)
   Genes: CDS1 [YBR029C]
   Evidence: PMID 22345606

9. CDP-diacylglycerol synthase (1-16:1, 2-18:1), mitochondrial membrane, EC 2.7.7.41
   CTP + H+ + phosphatidate (1-16:1, 2-18:1) <-> diphosphate + CDP-diacylglycerol (1-16:1, 2-18:1)  (mitochondrial membrane)
   Genes: CDS1 [YBR029C]
   Evidence: PMID 22345606

10. lysoPI acyltransferase (1-18:0, 2-16:1), ER membrane, EC 2.3.-.-
   stearoyl-CoA + sn-2-acyl-1-lysophosphatidylinositol (16:1) <-> CoA + 1-phosphatidyl-1D-myo-inositol (1-18:0, 2-16:1)  (endoplasmic reticulum membrane)
   Genes: CST26 [YBR042C]
   Evidence: PMID 22345606

11. lysoPI acyltransferase (1-18:0, 2-18:1), ER membrane, EC 2.3.-.-
   stearoyl-CoA + sn-2-acyl-1-lysophosphatidylinositol (18:1) <-> CoA + 1-phosphatidyl-1D-myo-inositol (1-18:0, 2-18:1)  (endoplasmic reticulum membrane)
   Genes: CST26 [YBR042C]
   Evidence: PMID 22345606

12. PS decarboxylase (1-16:0, 2-16:1), mitochondrial membrane, EC 4.1.1.65
   phosphatidyl-L-serine (1-16:0, 2-16:1) -> CO2 + phosphatidylethanolamine (1-16:0, 2-16:1)  (mitochondrial membrane)
   Genes: PSD1 [YNL169C]
   Evidence: PMID 22345606
   Note: model.S(1588,1156) curated (PR #222)

13. PS decarboxylase (1-16:1, 2-16:1), mitochondrial membrane, EC 4.1.1.65
   phosphatidyl-L-serine (1-16:1, 2-16:1) -> CO2 + phosphatidylethanolamine (1-16:1, 2-16:1)  (mitochondrial membrane)
   Genes: PSD1 [YNL169C]
   Evidence: PMID 22345606
   Note: model.S(1588,1157) curated (PR #222)

14. PS decarboxylase (1-18:0, 2-16:1), mitochondrial membrane, EC 4.1.1.65
   phosphatidyl-L-serine (1-18:0, 2-16:1) -> CO2 + phosphatidylethanolamine (1-18:0, 2-16:1)  (mitochondrial membrane)
   Genes: PSD1 [YNL169C]
   Evidence: PMID 22345606
   Note: model.S(1588,1158) curated (PR #222)

15. PS decarboxylase (1-18:1, 2-16:1), mitochondrial membrane, EC 4.1.1.65
   phosphatidyl-L-serine (1-18:1, 2-16:1) -> CO2 + phosphatidylethanolamine (1-18:1, 2-16:1)  (mitochondrial membrane)
   Genes: PSD1 [YNL169C]
   Evidence: PMID 22345606
   Note: model.S(1588,1159) curated (PR #222)

16. PS decarboxylase (1-16:0, 2-18:1), mitochondrial membrane, EC 4.1.1.65
   phosphatidyl-L-serine (1-16:0, 2-18:1) -> CO2 + phosphatidylethanolamine (1-16:0, 2-18:1)  (mitochondrial membrane)
   Genes: PSD1 [YNL169C]
   Evidence: PMID 22345606
   Note: model.S(1588,1160) curated (PR #222)

17. PS decarboxylase (1-16:1, 2-18:1), mitochondrial membrane, EC 4.1.1.65
   phosphatidyl-L-serine (1-16:1, 2-18:1) -> CO2 + phosphatidylethanolamine (1-16:1, 2-18:1)  (mitochondrial membrane)
   Genes: PSD1 [YNL169C]
   Evidence: PMID 22345606
   Note: model.S(1588,1161) curated (PR #222)

18. PS decarboxylase (1-18:0, 2-18:1), mitochondrial membrane, EC 4.1.1.65
   phosphatidyl-L-serine (1-18:0, 2-18:1) -> CO2 + phosphatidylethanolamine (1-18:0, 2-18:1)  (mitochondrial membrane)
   Genes: PSD1 [YNL169C]
   Evidence: PMID 22345606
   Note: model.S(1588,1162) curated (PR #222)

19. PS decarboxylase (1-18:1, 2-18:1), mitochondrial membrane, EC 4.1.1.65
   phosphatidyl-L-serine (1-18:1, 2-18:1) -> CO2 + phosphatidylethanolamine (1-18:1, 2-18:1)  (mitochondrial membrane)
   Genes: PSD1 [YNL169C]
   Evidence: PMID 22345606
   Note: model.S(1588,1163) curated (PR #222)

20. PS decarboxylase (1-16:0, 2-16:1), Golgi membrane, EC 4.1.1.65
   phosphatidyl-L-serine (1-16:0, 2-16:1) -> CO2 + phosphatidylethanolamine (1-16:0, 2-16:1)  (Golgi membrane)
   Genes: PSD2 [YGR170W]
   Evidence: PMID 22345606
   Note: model.S(1640,1164) curated (PR #222)

21. PS decarboxylase (1-16:1, 2-16:1), Golgi membrane, EC 4.1.1.65
   phosphatidyl-L-serine (1-16:1, 2-16:1) -> CO2 + phosphatidylethanolamine (1-16:1, 2-16:1)  (Golgi membrane)
   Genes: PSD2 [YGR170W]
   Evidence: PMID 22345606
   Note: model.S(1640,1165) curated (PR #222)

22. PS decarboxylase (1-18:0, 2-16:1), Golgi membrane, EC 4.1.1.65
   phosphatidyl-L-serine (1-18:0, 2-16:1) -> CO2 + phosphatidylethanolamine (1-18:0, 2-16:1)  (Golgi membrane)
   Genes: PSD2 [YGR170W]
   Evidence: PMID 22345606
   Note: model.S(1640,1166) curated (PR #222)

23. PS decarboxylase (1-18:1, 2-16:1), Golgi membrane, EC 4.1.1.65
   phosphatidyl-L-serine (1-18:1, 2-16:1) -> CO2 + phosphatidylethanolamine (1-18:1, 2-16:1)  (Golgi membrane)
   Genes: PSD2 [YGR170W]
   Evidence: PMID 22345606
   Note: model.S(1640,1167) curated (PR #222)

24. PS decarboxylase (1-16:0, 2-18:1), Golgi membrane, EC 4.1.1.65
   phosphatidyl-L-serine (1-16:0, 2-18:1) -> CO2 + phosphatidylethanolamine (1-16:0, 2-18:1)  (Golgi membrane)
   Genes: PSD2 [YGR170W]
   Evidence: PMID 22345606
   Note: model.S(1640,1168) curated (PR #222)

25. PS decarboxylase (1-16:1, 2-18:1), Golgi membrane, EC 4.1.1.65
   phosphatidyl-L-serine (1-16:1, 2-18:1) -> CO2 + phosphatidylethanolamine (1-16:1, 2-18:1)  (Golgi membrane)
   Genes: PSD2 [YGR170W]
   Evidence: PMID 22345606
   Note: model.S(1640,1169) curated (PR #222)

26. PS decarboxylase (1-18:0, 2-18:1), Golgi membrane, EC 4.1.1.65
   phosphatidyl-L-serine (1-18:0, 2-18:1) -> CO2 + phosphatidylethanolamine (1-18:0, 2-18:1)  (Golgi membrane)
   Genes: PSD2 [YGR170W]
   Evidence: PMID 22345606
   Note: model.S(1640,1170) curated (PR #222)

27. PS decarboxylase (1-18:1, 2-18:1), Golgi membrane, EC 4.1.1.65
   phosphatidyl-L-serine (1-18:1, 2-18:1) -> CO2 + phosphatidylethanolamine (1-18:1, 2-18:1)  (Golgi membrane)
   Genes: PSD2 [YGR170W]
   Evidence: PMID 22345606
   Note: model.S(1640,1171) curated (PR #222)

28. PS decarboxylase (1-16:0, 2-16:1), vacuolar membrane, EC 4.1.1.65
   phosphatidyl-L-serine (1-16:0, 2-16:1) -> CO2 + phosphatidylethanolamine (1-16:0, 2-16:1)  (vacuolar membrane)
   Genes: PSD2 [YGR170W]
   Evidence: PMID 22345606
   Note: model.S(1658,1172) curated (PR #222)

29. PS decarboxylase (1-16:1, 2-16:1), vacuolar membrane, EC 4.1.1.65
   phosphatidyl-L-serine (1-16:1, 2-16:1) -> CO2 + phosphatidylethanolamine (1-16:1, 2-16:1)  (vacuolar membrane)
   Genes: PSD2 [YGR170W]
   Evidence: PMID 22345606
   Note: model.S(1658,1173) curated (PR #222)

30. PS decarboxylase (1-18:0, 2-16:1), vacuolar membrane, EC 4.1.1.65
   phosphatidyl-L-serine (1-18:0, 2-16:1) -> CO2 + phosphatidylethanolamine (1-18:0, 2-16:1)  (vacuolar membrane)
   Genes: PSD2 [YGR170W]
   Evidence: PMID 22345606
   Note: model.S(1658,1174) curated (PR #222)

31. PS decarboxylase (1-18:1, 2-16:1), vacuolar membrane, EC 4.1.1.65
   phosphatidyl-L-serine (1-18:1, 2-16:1) -> CO2 + phosphatidylethanolamine (1-18:1, 2-16:1)  (vacuolar membrane)
   Genes: PSD2 [YGR170W]
   Evidence: PMID 22345606
   Note: model.S(1658,1175) curated (PR #222)

32. PS decarboxylase (1-16:0, 2-18:1), vacuolar membrane, EC 4.1.1.65
   phosphatidyl-L-serine (1-16:0, 2-18:1) -> CO2 + phosphatidylethanolamine (1-16:0, 2-18:1)  (vacuolar membrane)
   Genes: PSD2 [YGR170W]
   Evidence: PMID 22345606
   Note: model.S(1658,1176) curated (PR #222)

33. PS decarboxylase (1-16:1, 2-18:1), vacuolar membrane, EC 4.1.1.65
   phosphatidyl-L-serine (1-16:1, 2-18:1) -> CO2 + phosphatidylethanolamine (1-16:1, 2-18:1)  (vacuolar membrane)
   Genes: PSD2 [YGR170W]
   Evidence: PMID 22345606
   Note: model.S(1658,1177) curated (PR #222)

34. PS decarboxylase (1-18:0, 2-18:1), vacuolar membrane, EC 4.1.1.65
   phosphatidyl-L-serine (1-18:0, 2-18:1) -> CO2 + phosphatidylethanolamine (1-18:0, 2-18:1)  (vacuolar membrane)
   Genes: PSD2 [YGR170W]
   Evidence: PMID 22345606
   Note: model.S(1658,1178) curated (PR #222)

35. PS decarboxylase (1-18:1, 2-18:1), vacuolar membrane, EC 4.1.1.65
   phosphatidyl-L-serine (1-18:1, 2-18:1) -> CO2 + phosphatidylethanolamine (1-18:1, 2-18:1)  (vacuolar membrane)
   Genes: PSD2 [YGR170W]
   Evidence: PMID 22345606
   Note: model.S(1658,1179) curated (PR #222)

36. PE methyltransferase (1-16:0, 2-16:1), ER membrane, EC 2.1.1.17, 2.1.1.71
   phosphatidylethanolamine (1-16:0, 2-16:1) + S-adenosyl-L-methionine -> H+ + S-adenosyl-L-homocysteine + phosphatidyl-N-methylethanolamine (1-16:0, 2-16:1)  (endoplasmic reticulum membrane)
   Genes: CHO2 [YGR157W] or OPI3 [YJR073C]
   Evidence: PMID 22345606

37. phosphatidyl-N-methylethanolamine methyltransferase (1-16:0, 2-16:1), ER membrane, EC 2.1.1.17, 2.1.1.71
   S-adenosyl-L-methionine + phosphatidyl-N-methylethanolamine (1-16:0, 2-16:1) -> H+ + S-adenosyl-L-homocysteine + phosphatidyl-N,N-dimethylethanolamine (1-16:0, 2-16:1)  (endoplasmic reticulum membrane)
   Genes: OPI3 [YJR073C]
   Evidence: PMID 22345606

38. phosphatidyl-N,N-dimethylethanolamine methyltransferase (1-16:0, 2-16:1), ER membrane, EC 2.1.1.17, 2.1.1.71
   S-adenosyl-L-methionine + phosphatidyl-N,N-dimethylethanolamine (1-16:0, 2-16:1) -> H+ + S-adenosyl-L-homocysteine + phosphatidylcholine (1-16:0, 2-16:1)  (endoplasmic reticulum membrane)
   Genes: OPI3 [YJR073C]
   Evidence: PMID 22345606

39. PE methyltransferase (1-16:1, 2-16:1), ER membrane, EC 2.1.1.17, 2.1.1.71
   S-adenosyl-L-methionine + phosphatidylethanolamine (1-16:1, 2-16:1) -> H+ + S-adenosyl-L-homocysteine + phosphatidyl-N-methylethanolamine (1-16:1, 2-16:1)  (endoplasmic reticulum membrane)
   Genes: CHO2 [YGR157W] or OPI3 [YJR073C]
   Evidence: PMID 22345606

40. PE methyltransferase (1-18:0, 2-16:1), ER membrane, EC 2.1.1.17, 2.1.1.71
   S-adenosyl-L-methionine + phosphatidylethanolamine (1-18:0, 2-16:1) -> H+ + S-adenosyl-L-homocysteine + phosphatidyl-N-methylethanolamine (1-18:0, 2-16:1)  (endoplasmic reticulum membrane)
   Genes: CHO2 [YGR157W] or OPI3 [YJR073C]
   Evidence: PMID 22345606

41. PE methyltransferase (1-18:1, 2-16:1), ER membrane, EC 2.1.1.17, 2.1.1.71
   S-adenosyl-L-methionine + phosphatidylethanolamine (1-18:1, 2-16:1) -> H+ + S-adenosyl-L-homocysteine + phosphatidyl-N-methylethanolamine (1-18:1, 2-16:1)  (endoplasmic reticulum membrane)
   Genes: CHO2 [YGR157W] or OPI3 [YJR073C]
   Evidence: PMID 22345606

42. PE methyltransferase (1-16:0, 2-18:1), ER membrane, EC 2.1.1.17, 2.1.1.71
   S-adenosyl-L-methionine + phosphatidylethanolamine (1-16:0, 2-18:1) -> H+ + S-adenosyl-L-homocysteine + phosphatidyl-N-methylethanolamine (1-16:0, 2-18:1)  (endoplasmic reticulum membrane)
   Genes: CHO2 [YGR157W] or OPI3 [YJR073C]
   Evidence: PMID 22345606

43. phosphatidyl-N-methylethanolamine methyltransferase (1-16:0, 2-18:1), ER membrane, EC 2.1.1.17, 2.1.1.71
   S-adenosyl-L-methionine + phosphatidyl-N-methylethanolamine (1-16:0, 2-18:1) -> H+ + S-adenosyl-L-homocysteine + phosphatidyl-N,N-dimethylethanolamine (1-16:0, 2-18:1)  (endoplasmic reticulum membrane)
   Genes: OPI3 [YJR073C]
   Evidence: PMID 22345606

44. phosphatidyl-N,N-dimethylethanolamine methyltransferase (1-16:0, 2-18:1), ER membrane, EC 2.1.1.17, 2.1.1.71
   S-adenosyl-L-methionine + phosphatidyl-N,N-dimethylethanolamine (1-16:0, 2-18:1) -> H+ + S-adenosyl-L-homocysteine + phosphatidylcholine (1-16:0, 2-18:1)  (endoplasmic reticulum membrane)
   Genes: OPI3 [YJR073C]
   Evidence: PMID 22345606

45. PE methyltransferase (1-16:1, 2-18:1), ER membrane, EC 2.1.1.17, 2.1.1.71
   S-adenosyl-L-methionine + phosphatidylethanolamine (1-16:1, 2-18:1) -> H+ + S-adenosyl-L-homocysteine + phosphatidyl-N-methylethanolamine (1-16:1, 2-18:1)  (endoplasmic reticulum membrane)
   Genes: CHO2 [YGR157W] or OPI3 [YJR073C]
   Evidence: PMID 22345606

46. phosphatidyl-N-methylethanolamine methyltransferase (1-16:1, 2-18:1), ER membrane, EC 2.1.1.17, 2.1.1.71
   S-adenosyl-L-methionine + phosphatidyl-N-methylethanolamine (1-16:1, 2-18:1) -> H+ + S-adenosyl-L-homocysteine + phosphatidyl-N,N-dimethylethanolamine (1-16:1, 2-18:1)  (endoplasmic reticulum membrane)
   Genes: OPI3 [YJR073C]
   Evidence: PMID 22345606

47. phosphatidyl-N,N-dimethylethanolamine methyltransferase (1-16:1, 2-18:1), ER membrane, EC 2.1.1.17, 2.1.1.71
   S-adenosyl-L-methionine + phosphatidyl-N,N-dimethylethanolamine (1-16:1, 2-18:1) -> H+ + S-adenosyl-L-homocysteine + phosphatidylcholine (1-16:1, 2-18:1)  (endoplasmic reticulum membrane)
   Genes: OPI3 [YJR073C]
   Evidence: PMID 22345606

48. PE methyltransferase (1-18:0, 2-18:1), ER membrane, EC 2.1.1.17, 2.1.1.71
   S-adenosyl-L-methionine + phosphatidylethanolamine (1-18:0, 2-18:1) -> H+ + S-adenosyl-L-homocysteine + phosphatidyl-N-methylethanolamine (1-18:0, 2-18:1)  (endoplasmic reticulum membrane)
   Genes: CHO2 [YGR157W] or OPI3 [YJR073C]
   Evidence: PMID 22345606

49. phosphatidyl-N-methylethanolamine methyltransferase (1-18:0, 2-18:1), ER membrane, EC 2.1.1.17, 2.1.1.71
   S-adenosyl-L-methionine + phosphatidyl-N-methylethanolamine (1-18:0, 2-18:1) -> H+ + S-adenosyl-L-homocysteine + phosphatidyl-N,N-dimethylethanolamine (1-18:0, 2-18:1)  (endoplasmic reticulum membrane)
   Genes: OPI3 [YJR073C]
   Evidence: PMID 22345606

50. phosphatidyl-N,N-dimethylethanolamine methyltransferase (1-18:0, 2-18:1), ER membrane, EC 2.1.1.17, 2.1.1.71
   S-adenosyl-L-methionine + phosphatidyl-N,N-dimethylethanolamine (1-18:0, 2-18:1) -> H+ + S-adenosyl-L-homocysteine + phosphatidylcholine (1-18:0, 2-18:1)  (endoplasmic reticulum membrane)
   Genes: OPI3 [YJR073C]
   Evidence: PMID 22345606

51. PE methyltransferase (1-18:1, 2-18:1), ER membrane, EC 2.1.1.17, 2.1.1.71
   S-adenosyl-L-methionine + phosphatidylethanolamine (1-18:1, 2-18:1) -> H+ + S-adenosyl-L-homocysteine + phosphatidyl-N-methylethanolamine (1-18:1, 2-18:1)  (endoplasmic reticulum membrane)
   Genes: CHO2 [YGR157W] or OPI3 [YJR073C]
   Evidence: PMID 22345606

52. DAG kinase (1-16:0, 2-16:1), ER membrane, EC 2.7.1.174
   H+ + diglyceride (1-16:0, 2-16:1) + CTP -> phosphatidate (1-16:0, 2-16:1) + CDP  (endoplasmic reticulum membrane)
   Genes: DGK1 [YOR311C]
   Evidence: PMID 22345606
   Note: model.S(1281,1204) curated (PR #222)

53. CDP-diacylglycerol synthase (1-16:0, 2-16:1), ER membrane, EC 2.7.7.41
   H+ + phosphatidate (1-16:0, 2-16:1) + CTP <-> diphosphate + CDP-diacylglycerol (1-16:0, 2-16:1)  (endoplasmic reticulum membrane)
   Genes: CDS1 [YBR029C]
   Evidence: PMID 22345606

54. PS synthase (1-16:0, 2-16:1), ER membrane, EC 2.7.8.8
   CDP-diacylglycerol (1-16:0, 2-16:1) + L-serine -> 2 H+ + CMP + phosphatidyl-L-serine (1-16:0, 2-16:1)  (endoplasmic reticulum membrane)
   Genes: CHO1 [YER026C]
   Evidence: PMID 22345606
   Note: model.S(1281,1138) curated (PR #222)

55. DAG kinase (1-16:1, 2-16:1), ER membrane, EC 2.7.1.174
   H+ + diglyceride (1-16:1, 2-16:1) + CTP -> phosphatidate (1-16:1, 2-16:1) + CDP  (endoplasmic reticulum membrane)
   Genes: DGK1 [YOR311C]
   Evidence: PMID 22345606
   Note: model.S(1281,1205) curated (PR #222)

56. CDP-diacylglycerol synthase (1-16:1, 2-16:1), ER membrane, EC 2.7.7.41
   H+ + phosphatidate (1-16:1, 2-16:1) + CTP <-> diphosphate + CDP-diacylglycerol (1-16:1, 2-16:1)  (endoplasmic reticulum membrane)
   Genes: CDS1 [YBR029C]
   Evidence: PMID 22345606

57. PS synthase (1-16:1, 2-16:1), ER membrane, EC 2.7.8.8
   CDP-diacylglycerol (1-16:1, 2-16:1) + L-serine -> 2 H+ + CMP + phosphatidyl-L-serine (1-16:1, 2-16:1)  (endoplasmic reticulum membrane)
   Genes: CHO1 [YER026C]
   Evidence: PMID 22345606
   Note: model.S(1281,1139) curated (PR #222)

58. DAG kinase (1-18:0, 2-16:1), ER membrane, EC 2.7.1.174
   H+ + diglyceride (1-18:0, 2-16:1) + CTP -> phosphatidate (1-18:0, 2-16:1) + CDP  (endoplasmic reticulum membrane)
   Genes: DGK1 [YOR311C]
   Evidence: PMID 22345606
   Note: model.S(1281,1206) curated (PR #222)

59. CDP-diacylglycerol synthase (1-18:0, 2-16:1), ER membrane, EC 2.7.7.41
   H+ + phosphatidate (1-18:0, 2-16:1) + CTP <-> diphosphate + CDP-diacylglycerol (1-18:0, 2-16:1)  (endoplasmic reticulum membrane)
   Genes: CDS1 [YBR029C]
   Evidence: PMID 22345606

60. PS synthase (1-18:0, 2-16:1), ER membrane, EC 2.7.8.8
   CDP-diacylglycerol (1-18:0, 2-16:1) + L-serine -> 2 H+ + CMP + phosphatidyl-L-serine (1-18:0, 2-16:1)  (endoplasmic reticulum membrane)
   Genes: CHO1 [YER026C]
   Evidence: PMID 22345606
   Note: model.S(1281,1140) curated (PR #222)

61. DAG kinase (1-18:1, 2-16:1), ER membrane, EC 2.7.1.174
   H+ + diglyceride (1-18:1, 2-16:1) + CTP -> phosphatidate (1-18:1, 2-16:1) + CDP  (endoplasmic reticulum membrane)
   Genes: DGK1 [YOR311C]
   Evidence: PMID 22345606
   Note: model.S(1281,1207) curated (PR #222)

62. CDP-diacylglycerol synthase (1-18:1, 2-16:1), ER membrane, EC 2.7.7.41
   H+ + phosphatidate (1-18:1, 2-16:1) + CTP <-> diphosphate + CDP-diacylglycerol (1-18:1, 2-16:1)  (endoplasmic reticulum membrane)
   Genes: CDS1 [YBR029C]
   Evidence: PMID 22345606

63. DAG kinase (1-16:0, 2-18:1), ER membrane, EC 2.7.1.174
   H+ + diglyceride (1-16:0, 2-18:1) + CTP -> phosphatidate (1-16:0, 2-18:1) + CDP  (endoplasmic reticulum membrane)
   Genes: DGK1 [YOR311C]
   Evidence: PMID 22345606
   Note: model.S(1281,1208) curated (PR #222)

64. CDP-diacylglycerol synthase (1-16:0, 2-18:1), ER membrane, EC 2.7.7.41
   H+ + phosphatidate (1-16:0, 2-18:1) + CTP <-> diphosphate + CDP-diacylglycerol (1-16:0, 2-18:1)  (endoplasmic reticulum membrane)
   Genes: CDS1 [YBR029C]
   Evidence: PMID 22345606

65. PS synthase (1-16:0, 2-18:1), ER membrane, EC 2.7.8.8
   CDP-diacylglycerol (1-16:0, 2-18:1) + L-serine -> 2 H+ + CMP + phosphatidyl-L-serine (1-16:0, 2-18:1)  (endoplasmic reticulum membrane)
   Genes: CHO1 [YER026C]
   Evidence: PMID 22345606
   Note: model.S(1281,1142) curated (PR #222)

66. DAG kinase (1-16:1, 2-18:1), ER membrane, EC 2.7.1.174
   H+ + diglyceride (1-16:1, 2-18:1) + CTP -> phosphatidate (1-16:1, 2-18:1) + CDP  (endoplasmic reticulum membrane)
   Genes: DGK1 [YOR311C]
   Evidence: PMID 22345606
   Note: model.S(1281,1209) curated (PR #222)